Transport in an organism or community that the file does not name (part 2 of 2)
Subsystem of SRR9220398.asm1 (Gibbons-Lab/2021_microbiome_course_data), a genome-scale metabolic model of an organism or community that the file does not name. It holds 211 reactions and 210 genes.
The model file names no subsystems; reactions are grouped by the subsystem or pathway that their identifiers have in BiGG, VMH, KEGG or MetaCyc, so a group may be only a fragment of its pathway.

- ATP [cytosol] + H2O [cytosol] + L-Histidine [extracellular space] -> ADP [cytosol] + H+ [cytosol] + L-Histidine [cytosol] + Phosphate [cytosol]. L-histidine transport via ABC system (EC 3.6.3.21), encoded by k141_1158_14 or k141_1158_15 or k141_294_18 or k141_2_24 or k141_2_25 or k141_489_40 or k141_616_35.
- 4-Amino-5-hydroxymethyl-2-methylpyrimidine [extracellular space] + ATP [cytosol] + H2O [cytosol] -> 4-Amino-5-hydroxymethyl-2-methylpyrimidine [cytosol] + ADP [cytosol] + H+ [cytosol] + Phosphate [cytosol]. Hydroxymethl pyrimidine phosphate ABC transport, encoded by k141_366_8 or (k141_366_8 and k141_366_9).
- H+ [extracellular space] + Hydroquinone [extracellular space] <-> H+ [cytosol] + Hydroquinone [cytosol]. Hydroquinone transport inout via proton symport, no gene assigned.
- Indole 3 acetaldehyde [cytosol] <-> Indole 3 acetaldehyde [extracellular space]. Indoleacetaldehyde transport  extracellular, no gene assigned.
- ATP [cytosol] + H2O [cytosol] + L-Isoleucine [extracellular space] -> ADP [cytosol] + H+ [cytosol] + L-Isoleucine [cytosol] + Phosphate [cytosol]. L-isoleucine transport via ABC system, encoded by k141_1158_14 or k141_1158_15 or k141_2_24 or k141_2_25 or k141_616_35 or (k141_680_4 and k141_680_5 and k141_680_6 and k141_680_7).
- H+ [extracellular space] + L-Isoleucine [extracellular space] -> H+ [cytosol] + L-Isoleucine [cytosol]. L isoleucine reversible transport via proton symport, encoded by k141_489_50.
- Myo-Inositol [extracellular space] <-> Myo-Inositol [cytosol]. Myo-Inositol transport (transport mechanism unknown - evidence from biolog data), no gene assigned.
- ATP [cytosol] + H2O [cytosol] + Myo-Inositol [extracellular space] -> ADP [cytosol] + H+ [cytosol] + Myo-Inositol [cytosol] + Phosphate [cytosol]. Inositol transport in via ABC transport, encoded by k141_1197_2 and k141_96_44.
- H+ [extracellular space] + Inosine [extracellular space] -> H+ [cytosol] + Inosine [cytosol]. Inosine transport in via proton symport, encoded by k141_96_33.
- ATP [cytosol] + H2O [cytosol] + Potassium [extracellular space] -> ADP [cytosol] + H+ [cytosol] + Potassium [cytosol] + Phosphate [cytosol]. Potassium ABC transporter (EC 3.6.3.10, 3.6.3.12), encoded by k141_494_101.
- Potassium [extracellular space] <-> Potassium [cytosol]. Potassium transport via uniport (facilitated diffusion), encoded by k141_342_6 or k141_752_2.
- ATP [cytosol] + H2O [cytosol] + Lactose [extracellular space] -> ADP [cytosol] + H+ [cytosol] + Lactose [cytosol] + Phosphate [cytosol]. Lactose transport via ABC system (import), encoded by k141_1437_45 or k141_494_126 or k141_494_127.
- L-Cysteate [extracellular space] + ATP [cytosol] + H2O [cytosol] -> L-Cysteate [cytosol] + ADP [cytosol] + H+ [cytosol] + Phosphate [cytosol]. Cysteate transport via ABC system, encoded by k141_494_13.
- ATP [cytosol] + H2O [cytosol] + L-Leucine [extracellular space] -> ADP [cytosol] + H+ [cytosol] + L-Leucine [cytosol] + Phosphate [cytosol]. L-leucine transport via ABC system, encoded by k141_1158_14 or k141_1158_15 or k141_2_24 or k141_2_25 or k141_616_35 or (k141_680_4 and k141_680_5 and k141_680_6 and k141_680_7).
- L-Leucine [periplasm] + Sodium [periplasm] <-> L-Leucine [cytosol] + Sodium [cytosol]. L-leucine transport in via sodium symport, encoded by k141_489_50.
- H+ [extracellular space] + L-Leucine [extracellular space] -> H+ [cytosol] + L-Leucine [cytosol]. L leucine reversible transport via proton symport, encoded by k141_1405_7 or k141_489_50.
- H+ [extracellular space] + Lipoate [extracellular space] -> H+ [cytosol] + Lipoate [cytosol]. Lipoate transport via proton symport, encoded by k141_533_13.
- ATP [cytosol] + H2O [cytosol] + Laminaribiose [extracellular space] -> ADP [cytosol] + H+ [cytosol] + Laminaribiose [cytosol] + Phosphate [cytosol]. Laminoribiose transport via ABC-transporter, encoded by k141_494_20.
- ATP [cytosol] + H2O [cytosol] + Lysine-glutamine-glycine tripeptide [extracellular space] -> ADP [cytosol] + H+ [cytosol] + Lysine-glutamine-glycine tripeptide [cytosol] + Phosphate [cytosol]. Tripeptide transport, encoded by k141_294_26.
- ATP [cytosol] + H2O [cytosol] + Maltoheptaose [extracellular space] -> ADP [cytosol] + H+ [cytosol] + Maltoheptaose [cytosol] + Phosphate [cytosol]. MALTHPabc, encoded by k141_1197_2 and k141_494_20 and k141_494_21.
- ATP [cytosol] + H2O [cytosol] + Maltohexaose [extracellular space] -> ADP [cytosol] + H+ [cytosol] + Maltohexaose [cytosol] + Phosphate [cytosol]. Maltohexaose transport via ABC system, encoded by k141_1197_2 and k141_96_44 and k141_96_45 and k141_96_46.
- ATP [cytosol] + H2O [cytosol] + Maltotriose [extracellular space] -> ADP [cytosol] + H+ [cytosol] + Maltotriose [cytosol] + Phosphate [cytosol]. Maltotriose transport via ABC system (EC 3.6.3), encoded by k141_494_20 or (k141_494_20 and k141_96_46) or (k141_1197_2 and k141_96_44 and k141_96_45 and k141_96_46).
- ATP [cytosol] + H2O [cytosol] + Maltose [extracellular space] -> ADP [cytosol] + H+ [cytosol] + Maltose [cytosol] + Phosphate [cytosol]. Maltose transport via ABC system (EC 3.6.3.19), encoded by k141_1197_2 or k141_494_126 or k141_494_20 or (k141_494_126 and k141_96_45) or (k141_494_127 and k141_96_44) or (k141_494_20 and k141_96_46) or (k141_1197_2 and k141_494_126 and k141_494_127) or (k141_1197_2 and k141_494_20 and k141_494_21) or (k141_96_44 and k141_96_45 and k141_96_46).
- Maltose [extracellular space] + Phosphoenolpyruvate [cytosol] -> Maltose 6'-phosphate [cytosol] + Pyruvate [cytosol]. Maltose transport via PEP:Pyr PTS, encoded by (k141_205_49 and k141_261_4) or (k141_616_54 and k141_616_55) or (k141_261_5 and k141_52_37 and k141_616_54 and k141_616_55).
- 2 H+ [extracellular space] + L-Lactate [cytosol] + L-Malate [extracellular space] + Sodium [cytosol] -> 2 H+ [cytosol] + L-Lactate [extracellular space] + L-Malate [cytosol] + Sodium [extracellular space]. Malate HNa lactate antiporter, encoded by k141_261_45.
- H+ [extracellular space] + L-Malate [extracellular space] -> H+ [cytosol] + L-Malate [cytosol]. L malate reversible transport via proton symport, encoded by k141_138_68.
- L-Malate [extracellular space] + Sodium [extracellular space] -> L-Malate [cytosol] + Sodium [cytosol]. Namalate symporter, encoded by k141_138_68.
- H+ [extracellular space] + D-Mannose 1-phosphate [extracellular space] <-> H+ [cytosol] + D-Mannose 1-phosphate [cytosol]. MAN1P transport inout via proton symport, no gene assigned.
- ATP [cytosol] + H2O [cytosol] + Mannobiose (beta-1,4) [extracellular space] -> ADP [cytosol] + H+ [cytosol] + Mannobiose (beta-1,4) [cytosol] + Phosphate [cytosol]. Mannobiose transport via ABC transporter, encoded by k141_1049_34 or (k141_1049_34 and k141_1437_46).
- ATP [cytosol] + H2O [cytosol] + Mannotriose (beta-1,4) [extracellular space] -> ADP [cytosol] + H+ [cytosol] + Mannotriose (beta-1,4) [cytosol] + Phosphate [cytosol]. Mannotriose transport via ABC transporter, encoded by k141_1049_34.
- D-Mannose [extracellular space] + Phosphoenolpyruvate [cytosol] -> D-Mannose 6-phosphate [cytosol] + Pyruvate [cytosol]. D-mannose transport via PEP:Pyr PTS, encoded by k141_533_26 or (k141_1390_4 and k141_432_16) or (k141_432_16 and k141_71_5) or (k141_1197_10 and k141_1197_11 and k141_1197_9) or (k141_1197_10 and k141_1197_11 and k141_582_8) or (k141_1197_10 and k141_533_26 and k141_533_28) or (k141_432_16 and k141_616_54 and k141_616_55) or (k141_533_26 and k141_616_54 and k141_616_55) or (k141_533_27 and k141_616_54 and k141_616_55) or (k141_533_28 and k141_616_54 and k141_616_55) or (k141_1197_10 and k141_1197_11 and k141_582_7 and k141_582_8) or (k141_432_16 and k141_52_37 and k141_616_54 and k141_616_55).
- ATP [cytosol] + H2O [cytosol] + Melibiose [extracellular space] -> ADP [cytosol] + H+ [cytosol] + Melibiose [cytosol] + Phosphate [cytosol]. Melibiose transport via ABC system (import), encoded by k141_494_20.
- ATP [cytosol] + H2O [cytosol] + L-Methionine Sulfoxide [extracellular space] -> ADP [cytosol] + H+ [cytosol] + L-Methionine Sulfoxide [cytosol] + Phosphate [cytosol]. L-Methionine S-oxide transport via ABC system, encoded by (k141_205_60 and k141_205_61) or (k141_205_60 and k141_261_43).
- ATP [cytosol] + H2O [cytosol] + L-methionine-R-sulfoxide [extracellular space] -> ADP [cytosol] + H+ [cytosol] + L-methionine-R-sulfoxide [cytosol] + Phosphate [cytosol]. L-Methionine R-oxide transport via ABC system, encoded by (k141_205_60 and k141_205_61) or (k141_205_60 and k141_261_43).
- ATP [cytosol] + H2O [cytosol] + L methionine R oxide [extracellular space] -> ADP [cytosol] + H+ [cytosol] + L methionine R oxide [cytosol] + Phosphate [cytosol]. L methionine R oxide transport via ABC system, encoded by (k141_205_59 and k141_205_60 and k141_205_61) or (k141_294_18 and k141_489_40 and k141_616_36).
- ATP [cytosol] + H2O [cytosol] + L Methionine S oxide [extracellular space] -> ADP [cytosol] + H+ [cytosol] + L Methionine S oxide [cytosol] + Phosphate [cytosol]. L methionine S oxide transport via ABC system, encoded by (k141_205_59 and k141_205_60 and k141_205_61) or (k141_294_18 and k141_489_40 and k141_616_36).
- ATP [cytosol] + H2O [cytosol] + L-Methionine [extracellular space] -> ADP [cytosol] + H+ [cytosol] + L-Methionine [cytosol] + Phosphate [cytosol]. L-methionine transport via ABC system, encoded by k141_1158_14 or k141_1158_15 or k141_2_24 or k141_2_25 or k141_616_35 or (k141_205_60 and k141_205_61) or (k141_205_60 and k141_261_43) or (k141_205_61 and k141_261_42) or (k141_261_41 and k141_261_42) or (k141_261_42 and k141_261_43) or (k141_205_59 and k141_205_60 and k141_205_61) or (k141_205_60 and k141_205_61 and k141_261_41) or (k141_205_60 and k141_261_41 and k141_261_43) or (k141_205_61 and k141_261_41 and k141_261_42) or (k141_261_41 and k141_261_42 and k141_261_43) or (k141_294_18 and k141_489_40 and k141_616_36).
- D-Mannitol 1-phosphate [extracellular space] <-> D-Mannitol 1-phosphate [cytosol]. D-Mannitol 1-phosphate transport (transport mechanism unknown - evidence from biolog data), no gene assigned.
- D-Mannitol [extracellular space] + Phosphoenolpyruvate [cytosol] -> D-Mannitol 1-phosphate [cytosol] + Pyruvate [cytosol]. Mannitol transport via PEP:Pyr PTS, encoded by (k141_616_54 and k141_616_55) or (k141_616_54 and k141_616_55 and k141_71_6).
- ATP [cytosol] + H2O [cytosol] + Methanesulfonate [extracellular space] -> ADP [cytosol] + H+ [cytosol] + Methanesulfonate [cytosol] + Phosphate [cytosol]. Methanesulfonate transport via ABC system, encoded by k141_494_13.
- Potassium [periplasm] + Sodium [periplasm] -> Potassium [cytosol] + Sodium [cytosol]. Potassium/sodium symport system (periplasm), encoded by k141_138_33.
- 2 H+ [extracellular space] + Sodium [cytosol] -> 2 H+ [cytosol] + Sodium [extracellular space]. Sodium proton antiporter (H:NA is 2), encoded by (k141_261_45 and k141_96_61) or (k141_52_28 and k141_96_61).
- H+ [extracellular space] + Nitrite [extracellular space] -> H+ [cytosol] + Nitrite [cytosol]. Nitrite transport in via proton symport, reversible, encoded by k141_1437_71.
- Oxalate [extracellular space] <-> Oxalate [cytosol]. OXAt_1, no gene assigned.
- H+ [extracellular space] + L-Phenylalanine [extracellular space] -> H+ [cytosol] + L-Phenylalanine [cytosol]. L phenylalanine reversible transport via proton symport, encoded by k141_489_48.
- ATP [cytosol] + H2O [cytosol] + Phosphate [extracellular space] -> ADP [cytosol] + H+ [cytosol] + 2 Phosphate [cytosol]. Phosphate transport via ABC system (EC 3.6.3.27), encoded by k141_1312_2 or k141_1423_2 or k141_365_23 or k141_365_25 or k141_365_27 or (k141_1312_2 and k141_365_27) or (k141_1312_2 and k141_365_25 and k141_365_27) or (k141_1312_2 and k141_365_23 and k141_365_25 and k141_365_27) or (k141_365_23 and k141_365_24 and k141_365_25 and k141_365_27) or (k141_365_24 and k141_365_25 and k141_365_27 and k141_49_9) or (k141_365_24 and k141_365_25 and k141_365_26 and k141_365_27 and k141_49_9).
- Propanoyl phosphate [extracellular space] <-> Propanoyl phosphate [cytosol]. Propanoyl phosphate transport (transport mechanism unknown - evidence from biolog data), no gene assigned.
- ATP [cytosol] + H2O [cytosol] + Diphosphate [extracellular space] -> ADP [cytosol] + H+ [cytosol] + Phosphate [cytosol] + Diphosphate [cytosol]. Diphosphate transport in via ABC system, encoded by k141_365_24 and k141_365_25 and k141_365_26 and k141_365_27 and k141_49_9.
- ATP [cytosol] + H2O [cytosol] + Proline-histidine-glutamine tripeptide [extracellular space] -> ADP [cytosol] + H+ [cytosol] + Phosphate [cytosol] + Proline-histidine-glutamine tripeptide [cytosol]. Tripeptide Opp3 transport, encoded by k141_2_32 and k141_2_34 and k141_2_35 and k141_2_36 and k141_2_37.
- ATP [cytosol] + H2O [cytosol] + L-Proline [extracellular space] -> ADP [cytosol] + H+ [cytosol] + Phosphate [cytosol] + L-Proline [cytosol]. L-proline transport via ABC system, encoded by k141_1158_14 or k141_1158_15 or k141_2_24 or k141_2_25 or k141_616_35 or k141_93_9 or (k141_431_21 and k141_494_18) or (k141_449_12 and k141_449_13) or (k141_494_17 and k141_494_18).
- ATP [cytosol] + H2O [cytosol] + Putrescine [extracellular space] -> ADP [cytosol] + H+ [cytosol] + Phosphate [cytosol] + Putrescine [cytosol]. Putrescine transport via ABC system (EC 3.6.3.31), encoded by k141_1197_2 or k141_239_23 or k141_624_3 or k141_731_26 or (k141_680_25 and k141_731_26 and k141_731_29) or (k141_731_26 and k141_731_28 and k141_731_29) or (k141_731_26 and k141_731_27 and k141_731_28 and k141_731_29).
- Agmatine [periplasm] + Putrescine [cytosol] <-> Agmatine [cytosol] + Putrescine [periplasm]. Agmatine/putrescine antiporter (periplasm), encoded by k141_1117_16 or k141_489_48 or k141_558_3.
- H+ [extracellular space] + Riboflavin C17H20N4O6 [extracellular space] -> H+ [cytosol] + Riboflavin C17H20N4O6 [cytosol]. Riboflavin transport in via proton symport, encoded by k141_494_90 or (k141_1437_31 and k141_1437_32 and k141_1437_33 and k141_494_90).
- L-Rhamnose [extracellular space] <-> L-Rhamnose [cytosol]. L-Rhamnose transport (transport mechanism unknown - evidence from biolog data), no gene assigned.
- ATP [cytosol] + H2O [cytosol] + L-Rhamnose [extracellular space] -> ADP [cytosol] + H+ [cytosol] + Phosphate [cytosol] + L-Rhamnose [cytosol]. L-rhamnose transport (ATP-dependent), encoded by k141_1437_42 and k141_2_35 and k141_2_37.
- Phosphoenolpyruvate [cytosol] + Salicin [extracellular space] -> Pyruvate [cytosol] + Salicin 6-phosphate [cytosol]. Salicin transport via PEP:Pyr PTS, encoded by (k141_365_55 and k141_616_54) or (k141_616_54 and k141_616_55) or (k141_261_14 and k141_616_54 and k141_616_55).
- Salicylate [extracellular space] <-> Salicylate [cytosol]. SALCt, no gene assigned.
- ATP [cytosol] + H2O [cytosol] + Serine-glutamine-glycine tripeptide [extracellular space] -> ADP [cytosol] + H+ [cytosol] + Phosphate [cytosol] + Serine-glutamine-glycine tripeptide [cytosol]. Tripeptide transport, encoded by k141_294_26 or (k141_2_32 and k141_2_34 and k141_2_35 and k141_2_36 and k141_2_37).
- ATP [cytosol] + H2O [cytosol] + L-Serine [periplasm] -> ADP [cytosol] + H+ [cytosol] + Phosphate [cytosol] + L-Serine [cytosol]. L-serine transport via ABC system (periplasm), encoded by k141_680_4 and k141_680_5 and k141_680_6 and k141_680_7.
- H+ [extracellular space] + L-Serine [extracellular space] -> H+ [cytosol] + L-Serine [cytosol]. L serine reversible transport via proton symport, encoded by k141_1117_16 or k141_489_48.
- ATP [cytosol] + H2O [cytosol] + Iron bound extracellular staphyloferrin B [extracellular space] -> ADP [cytosol] + Fe2+ [cytosol] + H+ [cytosol] + Phosphate [cytosol] + Staphyloferrin B [cytosol]. Siderophore Mediated Iron Acquisition: Staphyloferrin A transport via ABC, encoded by k141_579_6 and k141_579_8.
- Staphyloferrin B [cytosol] -> Staphyloferrin B [extracellular space]. STFRNBt, encoded by k141_2_19.
- ATP [cytosol] + H2O [cytosol] + Iron bound extracellular staphyloferrin A [extracellular space] -> ADP [cytosol] + Fe2+ [cytosol] + H+ [cytosol] + Phosphate [cytosol] + Staphyloferrin A [cytosol]. Siderophore Mediated Iron Acquisition: Staphyloferrin B transport via ABC, encoded by k141_1437_56 and k141_579_7 and k141_579_8.
- ATP [cytosol] + H2O [cytosol] + Staphyloferrin A [cytosol] -> ADP [cytosol] + H+ [cytosol] + Phosphate [cytosol] + Staphyloferrin A [extracellular space]. Siderophore Mediated Iron Acquisition: Staphyloferrin A export, encoded by k141_579_6 and k141_579_8.
- H+ [extracellular space] + Sulfate [extracellular space] -> H+ [cytosol] + Sulfate [cytosol]. Sulfate transport in via proton symport, encoded by k141_533_18.
- ATP [cytosol] + H2O [cytosol] + Spermidine [extracellular space] -> ADP [cytosol] + H+ [cytosol] + Phosphate [cytosol] + Spermidine [cytosol]. Spermidine transport via ABC system (EC 3.6.3.31), encoded by k141_731_26 or k141_731_28 or (k141_680_25 and k141_731_26 and k141_731_29) or (k141_731_26 and k141_731_28 and k141_731_29) or (k141_731_26 and k141_731_27 and k141_731_28 and k141_731_29).
- ATP [cytosol] + H2O [cytosol] + Sucrose [periplasm] -> ADP [cytosol] + H+ [cytosol] + Phosphate [cytosol] + Sucrose [cytosol]. Sucrose ABC transporter (periplasm), encoded by k141_1197_2 and k141_494_20.
- Phosphoenolpyruvate [cytosol] + Sucrose [extracellular space] -> Pyruvate [cytosol] + Sucrose 6-phosphate [cytosol]. Sucrose transport via PEP:Pyr PTS, encoded by k141_489_58 or (k141_616_54 and k141_616_55) or (k141_489_58 and k141_616_54 and k141_616_55) or (k141_616_54 and k141_616_55 and k141_752_8).
- ATP [cytosol] + H2O [cytosol] + Sulfate [extracellular space] -> ADP [cytosol] + H+ [cytosol] + Phosphate [cytosol] + Sulfate [cytosol]. Sulfate transport via ABC system (EC 3.6.3.25), encoded by k141_138_55 or k141_239_23 or k141_494_9 or k141_653_1 or (k141_494_65 and k141_680_25).
- Sulfur [extracellular space] <-> Sulfur [cytosol]. Sulfur diffusion, spontaneous (no gene).
- ATP [cytosol] + H2O [cytosol] + Taurine [extracellular space] -> ADP [cytosol] + H+ [cytosol] + Phosphate [cytosol] + Taurine [cytosol]. Taurine transport via ABC system (EC 3.6.3.36), encoded by k141_1397_8 or k141_494_13 or k141_831_7.
- H+ [extracellular space] + Thymidine [extracellular space] -> H+ [cytosol] + Thymidine [cytosol]. Thymidine transport in via proton symport, encoded by k141_96_33.
- ATP [cytosol] + H2O [cytosol] + Thiamin [extracellular space] -> ADP [cytosol] + H+ [cytosol] + Phosphate [cytosol] + Thiamin [cytosol]. Thiamine transport via ABC system, encoded by k141_366_8 or (k141_366_8 and k141_366_9).
- H+ [extracellular space] + L-Threonine [extracellular space] -> H+ [cytosol] + L-Threonine [cytosol]. L threonine reversible transport via proton symport, encoded by k141_489_48.
- ATP [cytosol] + H2O [cytosol] + Trehalose [extracellular space] -> ADP [cytosol] + H+ [cytosol] + Phosphate [cytosol] + Trehalose [cytosol]. Trehalose  transport via ABC system, encoded by (k141_494_20 and k141_96_46) or (k141_1197_2 and k141_494_20 and k141_494_21).
- Phosphoenolpyruvate [cytosol] + Trehalose [extracellular space] -> Pyruvate [cytosol] + Alpha,alpha'-Trehalose 6-phosphate [cytosol]. Trehalose transport via PEP:Pyr PTS (EC 2.7.1.69), encoded by k141_205_49 or (k141_1204_2 and k141_616_54 and k141_616_55) or (k141_489_58 and k141_616_54 and k141_616_55).
- H+ [extracellular space] + L-Tryptophan [extracellular space] -> H+ [cytosol] + L-Tryptophan [cytosol]. L tryptophan reversible transport via proton symport, encoded by k141_489_48.
- ATP [cytosol] + H2O [cytosol] + Thiosulfate [extracellular space] -> ADP [cytosol] + H+ [cytosol] + Phosphate [cytosol] + Thiosulfate [cytosol]. Thiosulfate transport via ABC system (EC 3.6.3.25), encoded by k141_239_23 or k141_494_9 or k141_653_1.
- H+ [extracellular space] + Tetracycline [cytosol] -> H+ [cytosol] + Tetracycline [extracellular space]. Tetracyline/H+ Antiport, encoded by k141_425_2.
- H+ [extracellular space] + L-Tyrosine [extracellular space] -> H+ [cytosol] + L-Tyrosine [cytosol]. L tyrosine reversible transport via proton symport, encoded by k141_489_48.
- H+ [extracellular space] + Urate [extracellular space] -> H+ [cytosol] + Urate [cytosol]. Urate permease, encoded by k141_620_75.
- H+ [extracellular space] + Uracil [extracellular space] -> H+ [cytosol] + Uracil [cytosol]. Uracil transport in via proton symport, encoded by k141_304_12 or k141_620_75.
- ATP [cytosol] + H2O [cytosol] + L-Valine [extracellular space] -> ADP [cytosol] + H+ [cytosol] + Phosphate [cytosol] + L-Valine [cytosol]. L-valine transport via ABC system, encoded by k141_1158_14 or k141_1158_15 or k141_2_24 or k141_2_25 or k141_616_35 or (k141_680_4 and k141_680_5 and k141_680_6 and k141_680_7).
- H+ [extracellular space] + L-Valine [extracellular space] -> H+ [cytosol] + L-Valine [cytosol]. L valine reversible transport via proton symport, encoded by k141_1405_7 or k141_489_50.
- H+ [extracellular space] + Xanthine [extracellular space] -> H+ [cytosol] + Xanthine [cytosol]. Xanthine transport in via proton symport, encoded by k141_304_12 or k141_620_75.
- ATP [cytosol] + H2O [cytosol] + Xylotriose [extracellular space] -> ADP [cytosol] + H+ [cytosol] + Phosphate [cytosol] + Xylotriose [cytosol]. Xylotriose ABC transport, encoded by k141_494_9.
- ATP [cytosol] + H2O [cytosol] + Xylan (4 backbone units, 1 glcur side chain) [extracellular space] -> ADP [cytosol] + H+ [cytosol] + Phosphate [cytosol] + Xylan (4 backbone units, 1 glcur side chain) [cytosol]. Oligo-xylan ABC transport, encoded by k141_494_9 or (k141_1437_44 and k141_1437_45 and k141_2_36 and k141_2_37).
- ATP [cytosol] + H2O [cytosol] + Xylobiose [extracellular space] -> ADP [cytosol] + H+ [cytosol] + Phosphate [cytosol] + Xylobiose [cytosol]. Xylobiose ABC transport, encoded by k141_494_9.
- ATP [cytosol] + H2O [cytosol] + D-Xylose [extracellular space] -> ADP [cytosol] + H+ [cytosol] + Phosphate [cytosol] + D-Xylose [cytosol]. D-xylose transport via ABC system, encoded by k141_494_9 or (k141_239_24 and k141_71_19) or (k141_1437_44 and k141_1437_45 and k141_2_36 and k141_2_37).
- H+ [extracellular space] + D-Xylose [extracellular space] -> H+ [cytosol] + D-Xylose [cytosol]. D-xylose transport in via proton symport, encoded by k141_494_127.
- ATP [cytosol] + H2O [cytosol] + Zinc [extracellular space] -> ADP [cytosol] + H+ [cytosol] + Phosphate [cytosol] + Zinc [cytosol]. Zinc transport via ABC system (EC 3.6.3.5), encoded by k141_1117_15 or k141_388_5 or k141_49_25 or (k141_1117_14 and k141_1117_15) or (k141_1117_15 and k141_766_17) or (k141_766_16 and k141_766_17) or (k141_766_15 and k141_766_16 and k141_766_17).
- Folate [extracellular space] -> Folate [cytosol]. Facilitated diffusion, encoded by k141_1437_31 and k141_1437_32 and k141_1437_33.
- R Acetoin [extracellular space] + ATP [cytosol] + H2O [cytosol] -> R Acetoin [cytosol] + ADP [cytosol] + H+ [cytosol] + Phosphate [cytosol]. Acetoin transport via ABC system, encoded by k141_872_21 or (k141_231_10 and k141_494_9 and k141_872_26).
- R Acetoin [cytosol] + ATP [cytosol] + H2O [cytosol] -> R Acetoin [extracellular space] + ADP [cytosol] + H+ [cytosol] + Phosphate [cytosol]. Acetoin efflux  via ABC system, encoded by k141_231_10 and k141_494_9 and k141_872_26.
- ATP [cytosol] + Choline [extracellular space] + H2O [cytosol] -> ADP [cytosol] + Choline [cytosol] + H+ [cytosol] + Phosphate [cytosol]. Choline transport via ABC system, encoded by (k141_431_21 and k141_494_18) or (k141_494_17 and k141_494_18) or (k141_431_21 and k141_431_22 and k141_431_23 and k141_431_24).
- ATP [cytosol] + Choline [cytosol] + H2O [cytosol] -> ADP [cytosol] + Choline [extracellular space] + H+ [cytosol] + Phosphate [cytosol]. T00114b, encoded by k141_431_21 and k141_494_18.
- ATP [cytosol] + Copper [extracellular space] + H2O [cytosol] -> ADP [cytosol] + Copper [cytosol] + H+ [cytosol] + Phosphate [cytosol]. Copper transport via ABC system (EC 3.6.3.4), encoded by k141_49_20 or k141_633_14.
- ATP [cytosol] + Copper [cytosol] + H2O [cytosol] -> ADP [cytosol] + Copper [extracellular space] + H+ [cytosol] + Phosphate [cytosol]. Copper export via ATPase (EC 3.6.3.4), encoded by k141_49_19 or k141_49_20 or (k141_49_19 and k141_49_20).
- ATP [cytosol] + H2O [cytosol] + D-Methionine [extracellular space] -> ADP [cytosol] + H+ [cytosol] + D-Methionine [cytosol] + Phosphate [cytosol]. D-methionine transport via ABC system, encoded by (k141_261_41 and k141_261_42) or (k141_205_59 and k141_205_60 and k141_205_61) or (k141_261_41 and k141_261_42 and k141_261_43) or (k141_294_18 and k141_489_40 and k141_616_36).
- H+ [extracellular space] + D-Methionine [cytosol] -> H+ [cytosol] + D-Methionine [extracellular space]. Methionine antiporter, encoded by k141_261_45.
- ATP [cytosol] + H2O [cytosol] + Molybdate [extracellular space] -> ADP [cytosol] + H+ [cytosol] + Molybdate [cytosol] + Phosphate [cytosol]. Molybdate transport via ABC system (EC 3.6.3.29), encoded by k141_239_23 or k141_261_26 or k141_494_9 or k141_496_16.
- ATP [cytosol] + H2O [cytosol] + Molybdate [cytosol] -> ADP [cytosol] + H+ [cytosol] + Molybdate [extracellular space] + Phosphate [cytosol]. T06232b (EC 3.6.3.29), encoded by k141_496_16.
- ATP [cytosol] + H2O [cytosol] + D-Ribose [extracellular space] -> ADP [cytosol] + H+ [cytosol] + Phosphate [cytosol] + D-Ribose [cytosol]. D-ribose transport via ABC system (EC 3.6.3.17), encoded by k141_494_126 or k141_71_19 or (k141_1197_2 and k141_494_126 and k141_494_127) or (k141_1197_2 and k141_494_20 and k141_494_21) or (k141_205_18 and k141_494_128 and k141_71_19) or (k141_205_18 and k141_71_19 and k141_71_24).
- ATP [cytosol] + H2O [cytosol] + D-Ribose [cytosol] -> ADP [cytosol] + H+ [cytosol] + Phosphate [cytosol] + D-Ribose [extracellular space]. D ribose transport out via ABC system, encoded by k141_205_18 or k141_205_19 or (k141_205_18 and k141_494_128 and k141_71_19).